M_Bacteroides_thetaiotaomicron_VPI_5482 (IdunBurgos/SteadierCom-Case-Studies), a genome-scale metabolic model of Bacteroides thetaiotaomicron: subsystems with one or two reactions
The model file names no subsystems; reactions are grouped by the subsystem or pathway that their identifiers have in BiGG, VMH, KEGG or MetaCyc, so a group may be only a fragment of its pathway.

Aminobenzoate degradation
1. 4-Nitrophenyl phosphate phosphohydrolase, EC 3.1.3.1, 3.1.3.2, 3.1.3.41
   4-nitrophenyl phosphate(2-) + Water => proton + hydrogenphosphate + 4-Hydroxynitrobenzene, p-Nitrophenol  (cytoplasm)
   Genes: 6666666.58896.peg.3955 or 6666666.58896.peg.34 or 6666666.58896.peg.4652
2. Acylamide aminohydrolase, EC 3.5.1.4
   Benzamide + Water => benzoate + Ammonium  (cytoplasm)
   Genes: 6666666.58896.peg.920

Purine catabolism
1. 5aizc decarboxylase, EC 4.1.1.21
   5-amino-1-(5-phospho-D-ribosyl)imidazole-4-carboxylate + proton => 5-amino-1-(5-phospho-D-ribosyl)imidazole + Carbon dioxide  (cytoplasm)
   Genes: 6666666.58896.peg.2694

Propanoate metabolism
1. Acetoacetyl Coenzyme A:Acetate Coa-Transferase, EC 6.2.1.16
   Acetoacetate + ATP + Coenzyme A => Acetoacetyl-CoA + AMP + Diphosphate  (cytoplasm)
   Genes: 6666666.58896.peg.1304 or 6666666.58896.peg.720 or 6666666.58896.peg.2315 or 6666666.58896.peg.3789 or 6666666.58896.peg.2973
2. Methylmalonyl-CoA mutase, EC 5.4.99.2
   Succinyl-CoA <=> (R)-methylmalonyl-CoA(5-)  (cytoplasm)
   Genes: 6666666.58896.peg.2247

Murein Recycling
1. N-Acetylglucosamine Kinase, EC 2.7.1.59
   N-acetyl-D-glucosamine + ATP => N-acetyl-D-glucosamine 6-phosphate(2-) + ADP + proton  (cytoplasm)

Energy Production and Conversion
1. pyruvatethiamin diphosphate acetaldehydetransferase, EC 2.2.1.6
   proton + Pyruvate + Thiamine diphosphate => Carbon dioxide + Hydroxy ethyl Thiamin diphosphate  (cytoplasm)
   Genes: 226186.12.peg.2137 and 6666666.58896.peg.2233

UREA CYCLE
1. Acetylornithine deacetylase, reversible, EC 3.5.1.14, 3.5.1.16
   N(2)-acetyl-L-ornithine + Water <=> Acetate + Ornithine  (cytoplasm)
   Genes: 226186.12.3820.peg

Vitamin B12 metabolism
1. Adenosyl cobinamide kinase (GTP), EC 2.7.1.156
   Adenosyl cobinamide + GTP => Adenosyl cobinamide phosphate + GDP + proton  (cytoplasm)

Selenoamino acid metabolism
1. Adenylyl-Selenate Kinase, EC 2.7.1.25
   Adenylylselenate + ATP => 3-Phosphoadenylylselenate + ADP + proton  (cytoplasm)
   Genes: 6666666.58896.peg.435

Phosphonate and phosphinate metabolism
1. 2 aminoethylphosphonate pyruvate transaminase, EC 2.6.1.37
   (2-Aminoethyl)phosphonate + Pyruvate => L-alanine + Phosphonoacetaldehyde  (cytoplasm)
   Genes: 6666666.58896.peg.1830

Aminosugars metabolism
1. Hexosaminidase, EC 3.2.1.52
   N,N-diacetylchitobiose + Water <=> 2 N-acetyl-D-glucosamine  (cytoplasm)
   Genes: 6666666.58896.peg.2631 or 6666666.58896.peg.4683 or 6666666.58896.peg.1105 or 6666666.58896.peg.532 or 6666666.58896.peg.1735 or 6666666.58896.peg.2610 or 6666666.58896.peg.482 or 6666666.58896.peg.3396 or 6666666.58896.peg.4121 or 6666666.58896.peg.3841 or 6666666.58896.peg.4985 or 6666666.58896.peg.4625 or 6666666.58896.peg.1729 or 6666666.58896.peg.478 or 6666666.58896.peg.481
2. UDP-N-Acetylglucosamine 4-Epimerase, EC 5.1.3.7
   UDP-N-acetyl-alpha-D-glucosamine(2-) <=> UDP-N-acetyl-D-galactosamine(2-)  (cytoplasm)
   Genes: 6666666.58896.peg.3083 or 6666666.58896.peg.655

Glycine, serine and threonine metabolism
1. 5-aminolevulinate synthase, EC 2.3.1.37
   Glycine + proton + Succinyl-CoA => 5-Amino-4-oxopentanoate + Carbon dioxide + Coenzyme A  (cytoplasm)
2. glycine-cleavage complex, EC 1.4.4.2
   Glycine + proton + Lipoylprotein => S-Aminomethyldihydrolipoylprotein + Carbon dioxide  (cytoplasm)
   Genes: 6666666.58896.peg.1220

Other Amino Acid Metabolism
1. amidase, EC 3.5.1.4
   Acetamide + Water => Acetate + Ammonium  (cytoplasm)
   Genes: 6666666.58896.peg.920

Phenylalanine, tyrosine and tryptophan biosynthesis
1. anthranilate synthase 2, EC 4.1.3.27
   chorismate + Ammonium => anthranilate + Water + proton + Pyruvate  (cytoplasm)
   Genes: 6666666.58896.peg.557 and 226186.12.peg.532
2. phosphoribosylanthranilate isomerase, EC 5.3.1.24
   N-(5-Phospho-D-ribosyl)anthranilate <=> 1-(2-Carboxyphenylamino)-1-deoxy-D-ribulose 5-phosphate  (cytoplasm)
   Genes: 226186.12.528_6.peg

Urea cycle/amino group metabolism
1. Arginase, EC 3.5.3.1
   L-arginine + Water => Ornithine + Urea  (cytoplasm)
   Genes: 6666666.58896.peg.1159

Alanine, aspartate and glutamate metabolism
1. L-aspartate 4-carboxy-lyase (L-alanine-forming), EC 4.1.1.12
   L-aspartate + proton <=> L-alanine + Carbon dioxide  (cytoplasm)
   Genes: 226186.12.750.peg

Alternate Carbon and Nitrogen source, Amines and Polyamines Metabolism
1. Choline sulfate sulfohydrolase, EC 3.1.6.6
   Choline sulfate + Water => Choline + proton + sulfate  (cytoplasm)
   Genes: 6666666.58896.peg.4051 or 6666666.58896.peg.3580 or 6666666.58896.peg.2051

Porphyrin and chlorophyll metabolism
1. cob(I)yrinic acid a,c-diamide adenosyltransferase, EC 2.5.1.17
   ATP + Cob(I)yrinate a,c diamide + proton => Adenosyl cobyrinate diamide + triphosphate(5-)  (cytoplasm)
   Genes: 226186.12.2808_31.peg
2. Ferroxidase, EC 1.16.3.1
   4 Fe2+ + 4 proton + O2 => 4 Fe3+ + 2 Water  (cytoplasm)
   Genes: 6666666.58896.peg.5019

Lysine biosynthesis
1. N-acetyl-L,L-diaminopimelate deacetylase, EC 3.5.1.47
   Water + N6-Acetyl-LL-2,6-diaminoheptanedioate <=> LL-2,6-Diaminoheptanedioate + Acetate  (cytoplasm)
   Genes: 226186.12.548_17.peg

Pyrimidine catabolism
1. dCMP deaminase irreversible
   dCMP + Water + proton => dUMP + Ammonium  (cytoplasm)
   Genes: 6666666.58896.peg.4546
2. NAD dependent dihydoorotic acid dehydrogenase
   (S)-dihydroorotate + Nicotinamide adenine dinucleotide => proton + Nicotinamide adenine dinucleotide - reduced + Orotate  (cytoplasm)
   Genes: 226186.12.903_10.peg or 226186.12.904_11.peg

Glyoxylate and dicarboxylate metabolism
1. 2-dehydro-3-deoxy-phosphogluconate aldolase, EC 4.1.2.14
   4-hydroxy-2-oxoglutarate(2-) <=> glyoxylate + Pyruvate  (cytoplasm)
   Genes: 6666666.58896.peg.512 and 6666666.58896.peg.512
2. Glycolate dehydrogenase (NAD), EC 1.1.1.26
   glycolate + Nicotinamide adenine dinucleotide <=> glyoxylate + proton + Nicotinamide adenine dinucleotide - reduced  (cytoplasm)

Folate biosynthesis
1. dihydroneopterin aldolase, EC 4.1.2.25
   Dihydroneopterin => 2-Amino-4-hydroxy-6-hydroxymethyl-7,8-dihydropteridine + glycolaldehyde  (cytoplasm)
   Genes: 226186.12.2213_7.peg
2. dihydropteroate synthase, EC 2.5.1.15
   2-Amino-4-hydroxy-6-hydroxymethyl-7,8-dihydropteridine + 4-Aminobenzoate => Dihydropteroate + Water  (cytoplasm)
   Genes: 6666666.58896.peg.3891

Riboflavin metabolism
1. GTP cyclohydrolase II, EC 3.5.4.25
   GTP + 3 Water => 2,5-Diamino-6-hydroxy-4-(5-phosphoribosylamino)-pyrimidine + Formate + 2 proton + Diphosphate  (cytoplasm)
   Genes: 226186.12.2477_6.peg
2. diaminohydroxyphosphoribosylaminopyrimidine deaminase, EC 3.5.4.26
   2,5-Diamino-6-hydroxy-4-(5-phosphoribosylamino)-pyrimidine + Water + proton => 5-Amino-6-(5-phosphoribosylamino)uracil + Ammonium  (cytoplasm)
   Genes: 6666666.58896.peg.3975 and 6666666.58896.peg.3975

Fatty Acid Degradation
1. fatty-acid--CoA ligase (tetradecanoate)
   ATP + Coenzyme A + tetradecanoate (n-C14:0) <=> AMP + Diphosphate + Tetradecanoyl-CoA (n-C14:0CoA)  (cytoplasm)
   Genes: 6666666.58896.peg.1304 or 6666666.58896.peg.720 or 6666666.58896.peg.2315 or 6666666.58896.peg.3789 or 6666666.58896.peg.2973

Fatty acid activation
1. Fatty-Acid- Coenzyme A Ligase (Hexadecenoate)
   ATP + Coenzyme A + Hexadecenoate (n-C16:1) <=> AMP + Hexadecenoyl-CoA (n-C16:1CoA) + Diphosphate  (cytoplasm)
   Genes: 6666666.58896.peg.1304 or 6666666.58896.peg.720 or 6666666.58896.peg.2315 or 6666666.58896.peg.3789 or 6666666.58896.peg.2973

Cholesterol metabolism
1. Farnesyltranstransferase, EC 2.5.1.29
   Farnesyl diphosphate + Isopentenyl diphosphate => 2-trans,6-trans,10-trans-geranylgeranyl diphosphate(3-) + Diphosphate  (cytoplasm)
   Genes: 6666666.58896.peg.3487 or 6666666.58896.peg.3487 or 6666666.58896.peg.2211

N-Glycan biosynthesis
1. Farnesyltranstransferase (Trans, Trans, Cis-Geranylgeranyl Diphosphate-Generating), EC 2.5.1.-
   Farnesyl diphosphate + Isopentenyl diphosphate => Diphosphate + trans,trans,cis-Geranylgeranyl diphosphate  (cytoplasm)
   Genes: 6666666.58896.peg.3973

Purine synthesis
1. phosphoribosylglycinamide synthetase, EC 6.3.4.13
   ATP + Glycine + 5-Phospho-beta-D-ribosylamine => ADP + N1-(5-Phospho-D-ribosyl)glycinamide + proton + hydrogenphosphate  (cytoplasm)
   Genes: 226186.12.3316.peg
2. phosphoribosylglycinamide formyltransferase, irreversible, EC 2.1.2.2
   10-Formyltetrahydrofolate + N1-(5-Phospho-D-ribosyl)glycinamide => N2-Formyl-N1-(5-phospho-D-ribosyl)glycinamide + proton + 5,6,7,8-Tetrahydrofolate  (cytoplasm)
   Genes: 226186.12.2929_3.peg or 226186.12.3428_3.peg

One carbon pool by folate
1. glycine cleavage complex, EC 2.1.2.10
   S-Aminomethyldihydrolipoylprotein + 5,6,7,8-Tetrahydrofolate => Dihydrolipolprotein + 5,10-Methylenetetrahydrofolate + Ammonium  (cytoplasm)
   Genes: 6666666.58896.peg.2695 and 6666666.58896.peg.4885

Peptidoglycan biosynthesis
1. glutamine synthetase (uaagmda), EC 6.3.1.2
   ATP + Ammonium + Undecaprenyl-diphospho-N-acetylmuramoyl-(N-acetylglucosamine)-L-ala-D-glu-meso-2,6-diaminopimeloyl-D-ala-D-ala => ADP + proton + hydrogenphosphate + Undecaprenyl-diphospho-N-acetylmuramoyl-(N-acetylglucosamine)-L-alanyl-D-glutaminyl-meso-2,6-diaminopimeloyl-D-alanyl-D-alanine  (cytoplasm)
   Genes: 6666666.58896.peg.828

Glyoxylate Metabolism
1. glyoxalate carboligase, EC 4.1.1.47
   2 glyoxylate + proton => 2-Hydroxy-3-oxopropanoate + Carbon dioxide  (cytoplasm)

Alternate Carbon and Nitrogen source, Dipeptide Metabolism
1. Hydrolysis of Glycylphenylalanine, EC 3.4.11.2
   Glycylphenylalanine + Water <=> Glycine + L-phenylalanine  (cytoplasm)
   Genes: 6666666.58896.peg.4314 or 6666666.58896.peg.1722 or 6666666.58896.peg.2894 or 6666666.58896.peg.672

Purine metabolism
1. Guanosine ribohydrolase, EC 3.2.2.1
   Guanosine + Water => Guanine + D-ribose  (cytoplasm)
   Genes: 6666666.58896.peg.2999
2. Nucleoside-Diphosphate Kinase (ATP:IDP), EC 2.7.4.6
   ATP + IDP(3-) <=> ADP + ITP(3-)  (cytoplasm)
   Genes: 6666666.58896.peg.4182

Nitrogen metabolism
1. Carboxylic Acid Dissociation, EC 4.2.1.1
   Carbon dioxide + Water <=> proton + Bicarbonate  (cytoplasm)
   Genes: 6666666.58896.peg.1793

Teichoic acid biosynthesis
1. trans-hexaprenyltranstransferase, EC 2.5.1.30
   all-trans-Hexaprenyl diphosphate + Isopentenyl diphosphate => all-trans-Heptaprenyl diphosphate + Diphosphate  (cytoplasm)
   Genes: 6666666.58896.peg.3487

Amino acids and related molecules
1. Histidinol-phosphate aminotransferase (EC 2.6.1.9)
   2-Oxoglutarate + L-Histidinol phosphate <=> L-glutamate + 3-(Imidazol-4-yl)-2-oxopropyl phosphate  (cytoplasm)
   Genes: 226186.12.200_9.peg

Central Metabolism
1. inositol 2 dehydrogenase, EC 1.1.1.18
   myo-inositol + Nicotinamide adenine dinucleotide => 2-Inosose + proton + Nicotinamide adenine dinucleotide - reduced  (cytoplasm)
   Genes: 6666666.58896.peg.2321 or 6666666.58896.peg.3824 or 6666666.58896.peg.2320 or 6666666.58896.peg.4742 or 6666666.58896.peg.4741
2. Pyruvate,phosphate dikinase., EC 2.7.9.1
   ATP + hydrogenphosphate + Pyruvate => AMP + proton + Phosphoenolpyruvate + Diphosphate  (cytoplasm)
   Genes: 6666666.58896.peg.678

Lipids
1. di-trans,poly-cis-Decaprenyl-diphosphate:isopentenyl-diphosphate, EC 2.5.1.31
   7 Isopentenyl diphosphate + trans,trans,cis-Geranylgeranyl diphosphate => 7 Diphosphate + Undecaprenyl diphosphate  (cytoplasm)
   Genes: 6666666.58896.peg.3973

Phenylalanine metabolism
1. L-arogenate:2-oxoglutarate aminotransferase, EC 2.6.1.57
   L-Arogenate + Oxaloacetate <=> L-aspartate + Prephenate  (cytoplasm)
   Genes: 226186.12.200_20.peg or 226186.12.2476_21.peg or 226186.12.3444_21.peg or 226186.12.3781_21.peg or 226186.12.4001_16_21.peg or 226186.12.4001_16_21.peg or 226186.12.678_21.peg
2. phenylacetate-CoA ligase, EC 6.2.1.30
   ATP + Coenzyme A + phenylacetate <=> AMP + phenylacetyl-CoA(4-) + Diphosphate  (cytoplasm)

Methylglyoxal Metabolism
1. Methylglyoxal Synthase, EC 4.2.3.3
   Dihydroxyacetone phosphate => methylglyoxal + hydrogenphosphate  (cytoplasm)
   Genes: 6666666.58896.peg.2311 or 6666666.58896.peg.1158
2. Lactoylglutathione Lyase, EC 4.4.1.5
   Reduced glutathione + methylglyoxal => (R)-S-lactoylglutathionate(1-)  (cytoplasm)
   Genes: 6666666.58896.peg.1682

Transport, ABC system
1. mannose transport via ABC transporter, periplasmatic
   ATP [cytoplasm] + Water [cytoplasm] + D-Mannose [periplasm] => ADP [cytoplasm] + proton [cytoplasm] + D-Mannose [cytoplasm] + hydrogenphosphate [cytoplasm]

Anaplerotic Reactions
1. Malic Enzyme (NADP), EC 1.1.1.40
   L-malate + Nicotinamide adenine dinucleotide phosphate => Carbon dioxide + Nicotinamide adenine dinucleotide phosphate - reduced + Pyruvate  (cytoplasm)
   Genes: 6666666.58896.peg.2105

Nucleotides and nucleic acids
1. NAD kinase (dTTP), EC 2.7.1.23
   dTTP + Nicotinamide adenine dinucleotide => dTDP + proton + Nicotinamide adenine dinucleotide phosphate  (cytoplasm)
   Genes: 6666666.58896.peg.4174

Nicotinate and nicotinamide metabolism
1. NAPRTase, EC 2.4.2.11
   proton + Nicotinate + 5-Phospho-alpha-D-ribose 1-diphosphate => Nicotinate D-ribonucleotide + Diphosphate  (cytoplasm)
   Genes: 6666666.58896.peg.2046

Vitamin B2 metabolism
1. 5-Nucleotidase (dTMP), EC 3.1.3.35, 3.1.3.5, 3.1.3.89
   Water + NMN => hydrogenphosphate + N-Ribosylnicotinamide  (cytoplasm)
   Genes: 6666666.58896.peg.1313 or 6666666.58896.peg.2611 or 6666666.58896.peg.2612

Nitrate Reduction Pathway
1. Cytochrome c nitrite reductase, EC 1.7.2.2
   6 Ferricytochrome c + 2 Water + Ammonium <=> 6 Ferrocytochrome C + 8 proton + Nitrite  (cytoplasm)
   Genes: 6666666.58896.peg.1511

Valine, leucine and isoleucine degradation
1. 2-oxoisovalerate dehydrogenase (acylating; 4-methyl-2-oxopentaoate), EC 1.2.1.25
   4-methyl-2-oxopentanoate + Coenzyme A + Nicotinamide adenine dinucleotide <=> Carbon dioxide + Isovaleryl-CoA + Nicotinamide adenine dinucleotide - reduced  (cytoplasm)
2. 2-oxoisovalerate dehydrogenase (acylating; 3-methyl-2-oxopentanoate), EC 1.2.1.25
   3-methyl-2-oxopentanoate + Coenzyme A + Nicotinamide adenine dinucleotide => 2-methylbutanoyl-CoA(4-) + Carbon dioxide + Nicotinamide adenine dinucleotide - reduced  (cytoplasm)

Pyrimidine synthesis
1. Orotidine-5-phosphate pyrophosphate phosphoribosyltransferase, EC 2.4.2.10
   Orotate + 5-Phospho-alpha-D-ribose 1-diphosphate => Orotidine 5-phosphate + Diphosphate  (cytoplasm)
   Genes: 226186.12.3792_13.peg

Gluconeogenesis
1. pyruvate dehydrogenase (dihydrolipoamide) reversible, EC 2.3.1.12
   S-Acetyldihydrolipoamide + Coenzyme A <=> Acetyl-CoA + dihydrolipoamide  (cytoplasm)
   Genes: 6666666.58896.peg.329

CoA Biosynthesis
1. Phosphopantothenate-Cysteine Ligase, EC 6.3.2.-, 6.3.2.5
   D-4-Phosphopantothenate + ATP + L-cysteine => N-((R)-4-Phosphopantothenoyl)-L-cysteine + AMP + proton + Diphosphate  (cytoplasm)
   Genes: 6666666.58896.peg.1449

LIPOATE METABOLISM
1. RE1944, EC 2.3.1.65
   ATP + Lipoate <=> lipoyl-AMP(1-) + Diphosphate  (cytoplasm)
   Genes: 6666666.58896.peg.328

Nucleotides
1. Sulfate Adenylyltransferase, EC 2.7.7.4
   ATP + proton + sulfate => 5-adenylyl sulfate(2-) + Diphosphate  (cytoplasm)
   Genes: 226186.12.411_10.peg or 226186.12.413_9.peg

ROS Detoxification
1. Superoxide Dismutase, EC 1.15.1.1
   2 proton + 2 superoxide => Hydrogen peroxide + O2  (cytoplasm)
   Genes: 6666666.58896.peg.689
2. Hydrogen-Peroxide:Hydrogen-Peroxide Oxidoreductase Ec:1.11.1.6
   2 Hydrogen peroxide => 2 Water + O2  (cytoplasm)
   Genes: 6666666.58896.peg.2109

Cell wall
1. teichuronic acid n=45 unlinked GalNAc-GlcA repeated
   45 UDP-N-acetyl-D-galactosamine(2-) + 45 UDP-D-glucuronate <=> 45 proton + teichuronic acid (GlcA + GalNac, 45 repeating unit) + 45 UDP + 45 UMP  (cytoplasm)
   Genes: 6666666.58896.peg.1239

Cofactor and Prosthetic Group Metabolism
1. hydrogen peroxide reductase (thioredoxin), EC 1.11.1.7
   Hydrogen peroxide + Reduced thioredoxin => 2 Water + Oxidized thioredoxin  (cytoplasm)
   Genes: 6666666.58896.peg.845 or 6666666.58896.peg.2047 or 6666666.58896.peg.234 or 6666666.58896.peg.131 or 6666666.58896.peg.2393 or 6666666.58896.peg.713 or 6666666.58896.peg.1552

Thiamine metabolism
1. Thiamin Pyrophosphokinase (Ec 2.7.6.2)
   ATP + Thiamin => AMP + proton + Thiamine diphosphate  (cytoplasm)
   Genes: 6666666.58896.peg.2564

Tryptophan metabolism
1. Tryptophanase (L-tryptophan) irreversible
   Water + L-tryptophan => Indole + Ammonium + Pyruvate  (cytoplasm)
2. tryptophan transaminase, EC 2.6.1.27
   2-Oxoglutarate + L-tryptophan <=> L-glutamate + Indolepyruvate  (cytoplasm)
   Genes: 226186.12.peg.200

Ubiquinone Biosynthesis
1. URFGTT, EC 2.1.1.-
   2-Octaprenyl-6-methoxy-1,4-benzoquinone + S-Adenosyl-L-methionine => 2-Octaprenyl-3-methyl-6-methoxy-1,4-benzoquinone + S-Adenosyl-L-homocysteine + proton  (cytoplasm)
   Genes: 226186.12.4284_13.peg

Pyrimidine metabolism
1. uridine kinase (ITP:Uridine), EC 2.7.1.48
   ITP(3-) + Uridine => proton + IDP(3-) + UMP  (cytoplasm)
   Genes: 6666666.58896.peg.2704 or 6666666.58896.peg.200

Citrate cycle (TCA cycle)
1. Isocitrate:NADP+ Oxidoreductase (Decarboxylating) Ec:1.1.1.42
   Isocitrate + Nicotinamide adenine dinucleotide phosphate <=> oxalatosuccinate(3-) + proton + Nicotinamide adenine dinucleotide phosphate - reduced  (cytoplasm)
   Genes: 6666666.58896.peg.2227
2. Oxalosuccinate:NADP+ Oxidoreductase (Decarboxylating) Ec:1.1.1.42
   oxalatosuccinate(3-) + proton => 2-Oxoglutarate + Carbon dioxide  (cytoplasm)
   Genes: 6666666.58896.peg.2227